SRR9206458.asm1 (Gibbons-Lab/2021_microbiome_course_data): Membrane Lipid Metabolism
Organism: an organism or community that the file does not name
16 reactions and 9 genes.
The model file names no subsystems; reactions are grouped by the subsystem or pathway that their identifiers have in BiGG, VMH, KEGG or MetaCyc, so a group may be only a fragment of its pathway.

1. Acetyl-CoA C-acyltransferase (hexanoyl-CoA) (r) (ACACT3r), EC 2.3.1.9
   Acetyl-CoA + Hexanoyl-CoA (n-C6:0CoA) <-> 3-Oxooctanoyl-CoA + CoA  (cytosol)

2. Acetyl-CoA carboxylase (ACCOAC), EC 6.4.1.2
   Acetyl-CoA + ATP + Bicarbonate -> ADP + H+ + Malonyl CoA + Phosphate  (cytosol)
   Genes: k141_34_102 or k141_34_104 or k141_34_39 or (k141_34_102 and k141_51_406)

3. Malonyl-CoA-ACP transacylase (MCOATA), EC 2.3.1.-, 2.3.1.0, 2.3.1.39, 2.3.1.85, 2.3.1.86
   Acyl carrier protein + Malonyl CoA <-> CoA + Malonyl-[acyl-carrier protein]  (cytosol)
   Genes: k141_62_107 or (k141_20_53 and k141_62_107)

4. Acyl-CoA dehydrogenase (hexanoyl-CoA) (ACOAD2f), EC 1.3.99.3
   FAD + Hexanoyl-CoA (n-C6:0CoA) <-> FADH2 + Trans-Hex-2-enoyl-CoA  (cytosol)
   Genes: k141_34_154

5. Acyl-CoA dehydrogenase (octanoyl-CoA) (ACOAD3f), EC 1.3.3.6, 1.3.8.7, 1.3.8.8, 1.3.99.-, 1.3.99.3
   FAD + Octanoyl-CoA (n-C8:0CoA) <-> FADH2 + Trans-Oct-2-enoyl-CoA  (cytosol)
   Genes: k141_34_154

6. Acyl-CoA dehydrogenase (decanoyl-CoA) (ACOAD4f), EC 1.3.99.3
   Decanoyl-CoA (n-C10:0CoA) + FAD <-> Trans-Dec-2-enoyl-CoA + FADH2  (cytosol)
   Genes: k141_34_154

7. Acyl-CoA dehydrogenase (dodecanoyl-CoA) (ACOAD5f), EC 1.3.3.6, 1.3.8.7, 1.3.8.8, 1.3.99.-, 1.3.99.3
   Dodecanoyl-CoA (n-C12:0CoA) + FAD <-> Trans-Dodec-2-enoyl-CoA + FADH2  (cytosol)
   Genes: k141_34_154

8. Acyl-CoA dehydrogenase (tetradecanoyl-CoA) (ACOAD6f), EC 1.3.3.6, 1.3.8.7, 1.3.8.8, 1.3.8.9, 1.3.99.-, 1.3.99.3
   FAD + Tetradecanoyl-CoA (n-C14:0CoA) <-> FADH2 + Trans-Tetradec-2-enoyl-CoA  (cytosol)
   Genes: k141_34_154

9. 3-cis-2-trans-enoyl-CoA isomerase (CTECOAI6), EC 5.3.3.8
   Tetradecenoyl-CoA (n-C14:1CoA) <-> Trans-Tetradec-2-enoyl-CoA  (cytosol)

10. Acyl-CoA dehydrogenase (hexadecanoyl-CoA) (ACOAD7f), EC 1.3.3.6, 1.3.8.7, 1.3.8.8, 1.3.8.9, 1.3.99.-, 1.3.99.3
   FAD + Palmitoyl-CoA (n-C16:0CoA) <-> FADH2 + Trans-Hexadec-2-enoyl-CoA  (cytosol)
   Genes: k141_34_154

11. Acyl-CoA dehydrogenase (octadecanoyl-CoA) (ACOAD8f)
   FAD + Stearoyl-CoA (n-C18:0CoA) <-> FADH2 + Trans-Octadec-2-enoyl-CoA  (cytosol)
   Genes: k141_34_154

12. Acetyl-CoA C-acyltransferase (3-oxovaleryl-CoA) (VCACT)
   Acetyl-CoA + Propanoyl-CoA <-> 3-Ocopentanoyl-CoA + CoA  (cytosol)

13. 3-hydroxyacyl-CoA dehydrogenase (3-hydroxyacyl-CoA dehydrogenase (3-oxovaleryl-CoA)) (HVCD)
   3-Ocopentanoyl-CoA + H+ + NADH <-> 3-Hydroxypentoyl-CoA + NAD+  (cytosol)

14. 3-hydroxyacyl-CoA dehydratase (3-hydroxypentanoyl-CoA) (VECOAH)
   3-Hydroxypentoyl-CoA <-> H2O + Pent-2-enoyl-CoA  (cytosol)

15. Acyl-CoA dehydrogenase (butanoyl-CoA) (ACOAD1f), EC 1.3.3.6, 1.3.8.1, 1.3.8.7, 1.3.99.-, 1.3.99.3
   Butanoyl-CoA + FAD -> Crotonoyl-CoA + FADH2  (cytosol)
   Genes: k141_34_154

16. Acyl-CoA dehydrogenase (butanoyl-CoA) (ACOAD1fr)
   Crotonoyl-CoA + FADH2 -> Butanoyl-CoA + FAD  (cytosol)
   Genes: k141_34_154 or k141_34_155 or k141_34_156